Cardiolipin Biosynthesis CL(18:2(9Z,12Z)/20:3(11Z,14Z,17Z)/22:6(4Z,7Z,10Z,13Z,16Z,19Z)/18:1(9Z)) (PW338225)

Organism: Mus musculus
Category: Metabolic
Propagated by homology from PW249972

Reactions among these elements
1. Dihydroxyacetone phosphate + NADH => Glycerol 3-phosphate + NAD; catalyst: Glycerol-3-phosphate dehydrogenase [NAD(+)], cytoplasmic (Gpd1)
2. Linoleoyl-CoA + Glycerol 3-phosphate => Coenzyme A + LysoPA(18:2(9Z,12Z)/0:0); catalyst: Glycerol-3-phosphate acyltransferase (Gpam), glycerol-3-phosphate acyltransferase

Proteins
Glycerol-3-phosphate dehydrogenase [NAD(+)], cytoplasmic (Gpd1, P13707); Glycerol-3-phosphate dehydrogenase [NAD(+)], cytoplasmic (Gpd1, Q5DTS5); 1-Acyl-sn-glycerol-3-phosphate acyltransferase epsilon (Agpat5, Q9D1E8); 1-acyl-sn-glycerol-3-phosphate acyltransferase epsilon (Agpat5, Q8CGN6); Phosphatidate cytidylyltransferase 2 (Cds2, Q99L43); Phosphatidate cytidylyltransferase 2 (Cds2, Q6NSU1); CDP-diacylglycerol--glycerol-3-phosphate 3-phosphatidyltransferase, mitochondrial (Pgs1, Q8BHF7); CDP-diacylglycerol--glycerol-3-phosphate 3-phosphatidyltransferase, mitochondrial (Pgs1, Q8R4R7); Phosphatidylglycerophosphatase and protein-tyrosine phosphatase 1 (Ptpmt1, Q66GT5); Phosphatidylglycerophosphatase and protein-tyrosine phosphatase 1 (Ptpmt1, Q9D622); Glycerol-3-phosphate acyltransferase; Cardiolipin synthase

Genes in the diagram
Gpam, Crls1

Metabolites
CDP-DG(22:6(4Z,7Z,10Z,13Z,16Z,19Z)/18:1(9Z)); Coenzyme A; Cytidine monophosphate; Cytidine triphosphate; Dihydroxyacetone phosphate; Eicosatrienoyl-CoA; Glycerol 3-phosphate; Hydrogen Ion; Linoleoyl-CoA; LysoPA(18:2(9Z,12Z)/0:0); NAD; NADH; PG(16:0/16:0); Phosphate; Pyrophosphate; Water

Summary
Cardiolipin (CL) is an important component of the inner mitochondrial membrane where it constitutes about 20% of the total lipid composition. It is essential for the optimal function of numerous enzymes that are involved in mitochondrial energy metabolism (Wikipedia). Cardiolipin biosynthesis occurs mainly in the mitochondria, but there also exists an alternative synthesis route for CDP-diacylglycerol that takes place in the endoplasmic reticulum. This second route may supplement this pathway. All membrane-localized enzymes are coloured dark green in the image. First, dihydroxyacetone phosphate (or glycerone phosphate) from glycolysis is used by the cytosolic enzyme glycerol-3-phosphate dehydrogenase [NAD(+)] to synthesize sn-glycerol 3-phosphate. Second, the mitochondrial outer membrane enzyme glycerol-3-phosphate acyltransferase esterifies an acyl-group to the sn-1 position of sn-glycerol 3-phosphate to form 1-acyl-sn-glycerol 3-phosphate (lysophosphatidic acid or LPA). Third, the enzyme 1-acyl-sn-glycerol-3-phosphate acyltransferase converts LPA into phosphatidic acid (PA or 1,2-diacyl-sn-glycerol 3-phosphate) by esterifying an acyl-group to the sn-2 position of the glycerol backbone. PA is then transferred to the inner mitochondrial membrane to continue cardiolipin synthesis. Fourth, magnesium-dependent phosphatidate cytidylyltransferase catalyzes the conversion of PA into CDP-diacylglycerol. Fifth, CDP-diacylglycerol--glycerol-3-phosphate 3-phosphatidyltransferase synthesizes phosphatidylglycerophosphate (PGP). Sixth, phosphatidylglycerophosphatase and protein-tyrosine phosphatase dephosphorylates PGP to form phosphatidylglycerol (PG). Last, cardiolipin synthase catalyzes the synthesis of cardiolipin by transferring a phosphatidyl group from a second CDP-diacylglycerol to PG. It requires a divalent metal cation cofactor.